Keratan sulfate degradation in Mus musculus
Subsystem of iMM1415 (opencobra/m_model_collection), a genome-scale metabolic model of Mus musculus. It holds 75 reactions and 11 genes.
The model file names no subsystems; reactions are grouped by the subsystem or pathway that their identifiers have in BiGG, VMH, KEGG or MetaCyc, so a group may be only a fragment of its pathway.

reaction | equation | compartment | EC | gene rule | PMID
FUCASE2e: Alpha-fucosidase, extracellular | Keratan sulfate I + H2O => Keratan sulfate I, degradation product 1 + L-Fucose | extracellular | - | Fuca2 | -
FUCASE2ly: Alpha-fucosidase, lysosomal | Keratan sulfate I + H2O => Keratan sulfate I, degradation product 1 + L-Fucose | lysosome | - | Fuca1 | -
GASNASE3ly: Glycosylasparaginase, lysosomal | Keratan sulfate I, degradation product 1 + H2O => Asn__X__Ser/Thr + Keratan sulfate I, degradation product 2 | lysosome | - | Aga | -
ENGASE3ly: Endo-beta-N-acetylglucosaminidase, lysosomal | Keratan sulfate I, degradation product 2 + H2O => N-Acetyl-D-glucosamine + Keratan sulfate I, degradation product 3 | lysosome | - | - | -
SIAASE2ly: Sialidase, lysosomal | Keratan sulfate I, degradation product 3 + H2O => N-Acetylneuraminate + Keratan sulfate I, degradation product 4 | lysosome | - | Ctsa and Glb1 and Galns and Neu1 | -
S6TASE10ly: Galactose-6-sulfate sulfatase, lysosomal | Keratan sulfate I, degradation product 4 + H2O <=> Sulfate + H+ + Keratan sulfate I, degradation product 5 | lysosome | - | Ctsa and Glb1 and Galns and Neu1 | -
GALASE3ly: Beta-galactosidase, lysosomal | Keratan sulfate I, degradation product 5 + 2 H2O => Keratan sulfate I, degradation product 6 + 2 D-Galactose | lysosome | - | (Ctsa and Glb1 and Galns and Neu1) or (Ctsa and Glb1) | -
NACHEXA9ly: Beta-N-acetylhexosaminidase A, lysosomal | Keratan sulfate I, degradation product 6 + 3 H2O => Sulfate + Keratan sulfate I, degradation product 8 + H+ + 2 N-Acetyl-D-glucosamine | lysosome | - | Hexa or (Hexa and Hexb) | -
GALASE4ly: Beta-galactosidase, lysosomal | Keratan sulfate I, degradation product 8 + H2O => Keratan sulfate I, degradation product 9 + D-Galactose | lysosome | - | (Ctsa and Glb1 and Galns and Neu1) or (Ctsa and Glb1) | -
NACHEXA10ly: Beta-N-acetylhexosaminidase A, lysosomal | Keratan sulfate I, degradation product 9 + 2 H2O => Keratan sulfate I, degradation product 11 + Sulfate + H+ + N-Acetyl-D-glucosamine | lysosome | - | Hexa or (Hexa and Hexb) | -
GALASE5ly: Beta-galactosidase, lysosomal | Keratan sulfate I, degradation product 11 + H2O => Keratan sulfate I, degradation product 12 + D-Galactose | lysosome | - | (Ctsa and Glb1 and Galns and Neu1) or (Ctsa and Glb1) | -
NACHEXA11ly: Beta-N-acetylhexosaminidase A, lysosomal | Keratan sulfate I, degradation product 12 + 2 H2O => Keratan sulfate I, degradation product 14 + Sulfate + H+ + N-Acetyl-D-glucosamine | lysosome | - | Hexa or (Hexa and Hexb) | -
GALASE6ly: Beta-galactosidase, lysosomal | Keratan sulfate I, degradation product 14 + H2O => Keratan sulfate I, degradation product 15 + D-Galactose | lysosome | - | (Ctsa and Glb1 and Galns and Neu1) or (Ctsa and Glb1) | -
NACHEXA12ly: Beta-N-acetylhexosaminidase A, lysosomal | Keratan sulfate I, degradation product 15 + 2 H2O => Sulfate + H+ + Keratan sulfate I, degradation product 17 + N-Acetyl-D-glucosamine | lysosome | - | Hexa or (Hexa and Hexb) | -
GALASE7ly: Beta-galactosidase, lysosomal | Keratan sulfate I, degradation product 17 + H2O => Keratan sulfate I, degradation product 18 + D-Galactose | lysosome | - | (Ctsa and Glb1 and Galns and Neu1) or (Ctsa and Glb1) | -
NACHEXA13ly: Beta-N-acetylhexosaminidase A, lysosomal | Keratan sulfate I, degradation product 18 + 2 H2O => Keratan sulfate I, degradation product 20 + Sulfate + H+ + N-Acetyl-D-glucosamine | lysosome | - | Hexa or (Hexa and Hexb) | -
GALASE8ly: Beta-galactosidase, lysosomal | Keratan sulfate I, degradation product 20 + H2O => Keratan sulfate I, degradation product 21 + D-Galactose | lysosome | - | (Ctsa and Glb1 and Galns and Neu1) or (Ctsa and Glb1) | -
NACHEXA14ly: Beta-N-acetylhexosaminidase A, lysosomal | Keratan sulfate I, degradation product 21 + 2 H2O => Sulfate + Keratan sulfate I, degradation product 23 + H+ + N-Acetyl-D-glucosamine | lysosome | - | Hexa or (Hexa and Hexb) | -
GALASE9ly: Beta-galactosidase, lysosomal | Keratan sulfate I, degradation product 23 + H2O => Keratan sulfate I, degradation product 24 + D-Galactose | lysosome | - | (Ctsa and Glb1 and Galns and Neu1) or (Ctsa and Glb1) | -
NACHEXA15ly: Beta-N-acetylhexosaminidase A, lysosomal | Keratan sulfate I, degradation product 24 + 2 H2O => Sulfate + H+ + Keratan sulfate I, degradation product 26 + N-Acetyl-D-glucosamine | lysosome | - | Hexa or (Hexa and Hexb) | -
GALASE10ly: Beta-galactosidase, lysosomal | Keratan sulfate I, degradation product 26 + H2O => D-Galactose + Keratan sulfate I, degradation product 27 | lysosome | - | (Ctsa and Glb1 and Galns and Neu1) or (Ctsa and Glb1) | -
NACHEXA16ly: Beta-N-acetylhexosaminidase A, lysosomal | Keratan sulfate I, degradation product 27 + 2 H2O => Sulfate + H+ + Keratan sulfate I, degradation product 29 + N-Acetyl-D-glucosamine | lysosome | - | Hexa or (Hexa and Hexb) | -
GALASE11ly: Beta-galactosidase, lysosomal | Keratan sulfate I, degradation product 29 + H2O => Keratan sulfate I, degradation product 30 + D-Galactose | lysosome | - | (Ctsa and Glb1 and Galns and Neu1) or (Ctsa and Glb1) | -
NACHEXA17ly: Beta-N-acetylhexosaminidase A, lysosomal | Keratan sulfate I, degradation product 30 + 2 H2O => Sulfate + H+ + Keratan sulfate I, degradation product 32 + N-Acetyl-D-glucosamine | lysosome | - | Hexa or (Hexa and Hexb) | -
GALASE12ly: Beta-galactosidase, lysosomal | Keratan sulfate I, degradation product 32 + H2O => Keratan sulfate I, degradation product 33 + D-Galactose | lysosome | - | (Ctsa and Glb1 and Galns and Neu1) or (Ctsa and Glb1) | -
NACHEXA18ly: Beta-N-acetylhexosaminidase A, lysosomal | Keratan sulfate I, degradation product 33 + 2 H2O => Sulfate + H+ + Keratan sulfate I, degradation product 35 + N-Acetyl-D-glucosamine | lysosome | - | Hexa or (Hexa and Hexb) | -
GALASE13ly: Beta-galactosidase, lysosomal | Keratan sulfate I, degradation product 35 + H2O => Keratan sulfate I, degradation product 36 + D-Galactose | lysosome | - | (Ctsa and Glb1 and Galns and Neu1) or (Ctsa and Glb1) | -
NACHEXA19ly: Beta-N-acetylhexosaminidase A, lysosomal | Keratan sulfate I, degradation product 36 + 2 H2O => Sulfate + Keratan sulfate I, degradation product 38 + H+ + N-Acetyl-D-glucosamine | lysosome | - | Hexa or (Hexa and Hexb) | -
GALASE14ly: Beta-galactosidase, lysosomal | Keratan sulfate I, degradation product 38 + H2O => Keratan sulfate I, degradation product 39 + D-Galactose | lysosome | - | (Ctsa and Glb1 and Galns and Neu1) or (Ctsa and Glb1) | -
NACHEX21ly: Beta-N-acetylhexosaminidase, lysosomal | Keratan sulfate I, degradation product 39 + H2O => N-Acetyl-D-glucosamine + Keratan sulfate I, degradation product 40 | lysosome | - | Hexb or Hexa or (Hexa and Hexb) | -
GALASE15ly: Beta-galactosidase, lysosomal | Keratan sulfate I, degradation product 40 + H2O => Keratan sulfate I, degradation product 41 + D-Galactose | lysosome | - | (Ctsa and Glb1 and Galns and Neu1) or (Ctsa and Glb1) | -
NACHEX22ly: Beta-N-acetylhexosaminidase, lysosomal | Keratan sulfate I, degradation product 41 + H2O => N-Acetyl-D-glucosamine + (alpha-D-mannosyl)2-beta-D-mannosyl-N-acetylglucosamine | lysosome | - | Hexb or (Hexa and Hexb) or Hexa | -
S6TASE11ly: N-acetylglucosamine-6-sulfatase, lysosomal | Keratan sulfate I, degradation product 6 + H2O <=> Keratan sulfate I, degradation product 7 + Sulfate + H+ | lysosome | - | Gns | -
NACHEX10ly: Beta-N-acetylhexosaminidase, lysosomal | Keratan sulfate I, degradation product 7 + 2 H2O => 2 N-Acetyl-D-glucosamine + Keratan sulfate I, degradation product 8 | lysosome | - | Hexb or Hexa or (Hexa and Hexb) | -
S6TASE12ly: N-acetylglucosamine-6-sulfatase, lysosomal | Keratan sulfate I, degradation product 9 + H2O <=> Sulfate + H+ + Keratan sulfate I, degradation product 10 | lysosome | - | Gns | -
NACHEX11ly: Beta-N-acetylhexosaminidase, lysosomal | Keratan sulfate I, degradation product 10 + H2O => N-Acetyl-D-glucosamine + Keratan sulfate I, degradation product 11 | lysosome | - | Hexa or (Hexa and Hexb) or Hexb | -
S6TASE13ly: N-acetylglucosamine-6-sulfatase, lysosomal | Keratan sulfate I, degradation product 12 + H2O <=> Sulfate + Keratan sulfate I, degradation product 13 + H+ | lysosome | - | Gns | -
NACHEX12ly: Beta-N-acetylhexosaminidase, lysosomal | Keratan sulfate I, degradation product 13 + H2O => N-Acetyl-D-glucosamine + Keratan sulfate I, degradation product 14 | lysosome | - | Hexb or Hexa or (Hexa and Hexb) | -
S6TASE14ly: N-acetylglucosamine-6-sulfatase, lysosomal | Keratan sulfate I, degradation product 15 + H2O <=> Sulfate + H+ + Keratan sulfate I, degradation product 16 | lysosome | - | Gns | -
NACHEX13ly: Beta-N-acetylhexosaminidase, lysosomal | H2O + Keratan sulfate I, degradation product 16 => N-Acetyl-D-glucosamine + Keratan sulfate I, degradation product 17 | lysosome | - | Hexb or Hexa or (Hexa and Hexb) | -
S6TASE15ly: N-acetylglucosamine-6-sulfatase, lysosomal | Keratan sulfate I, degradation product 18 + H2O <=> Sulfate + Keratan sulfate I, degradation product 19 + H+ | lysosome | - | Gns | -
NACHEX14ly: Beta-N-acetylhexosaminidase, lysosomal | Keratan sulfate I, degradation product 19 + H2O => N-Acetyl-D-glucosamine + Keratan sulfate I, degradation product 20 | lysosome | - | (Hexa and Hexb) or Hexb or Hexa | -
S6TASE16ly: N-acetylglucosamine-6-sulfatase, lysosomal | Keratan sulfate I, degradation product 21 + H2O <=> Sulfate + Keratan sulfate I, degradation product 22 + H+ | lysosome | - | Gns | -
NACHEX15ly: Beta-N-acetylhexosaminidase, lysosomal | Keratan sulfate I, degradation product 22 + H2O => N-Acetyl-D-glucosamine + Keratan sulfate I, degradation product 23 | lysosome | - | (Hexa and Hexb) or Hexb or Hexa | -
S6TASE17ly: N-acetylglucosamine-6-sulfatase, lysosomal | Keratan sulfate I, degradation product 24 + H2O <=> Sulfate + H+ + Keratan sulfate I, degradation product 25 | lysosome | - | Gns | -
NACHEX16ly: Beta-N-acetylhexosaminidase, lysosomal | Keratan sulfate I, degradation product 25 + H2O => N-Acetyl-D-glucosamine + Keratan sulfate I, degradation product 26 | lysosome | - | (Hexa and Hexb) or Hexb or Hexa | -
S6TASE18ly: N-acetylglucosamine-6-sulfatase, lysosomal | Keratan sulfate I, degradation product 27 + H2O <=> Sulfate + Keratan sulfate I, degradation product 28 + H+ | lysosome | - | Gns | -
NACHEX17ly: Beta-N-acetylhexosaminidase, lysosomal | Keratan sulfate I, degradation product 28 + H2O => N-Acetyl-D-glucosamine + Keratan sulfate I, degradation product 29 | lysosome | - | Hexb or Hexa or (Hexa and Hexb) | -
S6TASE19ly: N-acetylglucosamine-6-sulfatase, lysosomal | Keratan sulfate I, degradation product 30 + H2O <=> Sulfate + Keratan sulfate I, degradation product 31 + H+ | lysosome | - | Gns | -
NACHEX18ly: Beta-N-acetylhexosaminidase, lysosomal | Keratan sulfate I, degradation product 31 + H2O => N-Acetyl-D-glucosamine + Keratan sulfate I, degradation product 32 | lysosome | - | Hexa or (Hexa and Hexb) or Hexb | -
S6TASE20ly: N-acetylglucosamine-6-sulfatase, lysosomal | Keratan sulfate I, degradation product 33 + H2O <=> Sulfate + H+ + Keratan sulfate I, degradation product 34 | lysosome | - | Gns | -
NACHEX19ly: Beta-N-acetylhexosaminidase, lysosomal | H2O + Keratan sulfate I, degradation product 34 => N-Acetyl-D-glucosamine + Keratan sulfate I, degradation product 35 | lysosome | - | Hexb or (Hexa and Hexb) or Hexa | -
S6TASE21ly: N-acetylglucosamine-6-sulfatase, lysosomal | Keratan sulfate I, degradation product 36 + H2O <=> Keratan sulfate I, degradation product 37 + H+ + Sulfate | lysosome | - | Gns | -
NACHEX20ly: Beta-N-acetylhexosaminidase, lysosomal | Keratan sulfate I, degradation product 37 + H2O => N-Acetyl-D-glucosamine + Keratan sulfate I, degradation product 38 | lysosome | - | (Hexa and Hexb) or Hexb or Hexa | -
S6TASE22ly: Galactose-6-sulfate sulfatase, lysosomal | Keratan sulfate II (core 2-linked), degradation product 1 + H2O <=> Sulfate + H+ + Keratan sulfate II (core 2-linked), degradation product 2 | lysosome | - | Ctsa and Glb1 and Galns and Neu1 | -
GALASE16ly: Beta-galactosidase, lysosomal | 2 H2O + Keratan sulfate II (core 2-linked), degradation product 2 => 2 D-Galactose + Keratan sulfate II (core 2-linked), degradation product 3 | lysosome | - | (Ctsa and Glb1 and Galns and Neu1) or (Ctsa and Glb1) | -
NACHEXA20ly: Beta-N-acetylhexosaminidase A, lysosomal | Keratan sulfate II (core 2-linked), degradation product 3 + 2 H2O => Keratan sulfate II (core 2-linked), degradation product 5 + Sulfate + H+ + N-Acetyl-D-glucosamine | lysosome | - | Hexa or (Hexa and Hexb) | -
GALASE17ly: Beta-galactosidase, lysosomal | Keratan sulfate II (core 2-linked), degradation product 5 + H2O => Keratan sulfate II (core 2-linked), degradation product 6 + D-Galactose | lysosome | - | (Ctsa and Glb1 and Galns and Neu1) or (Ctsa and Glb1) | -
NACHEXA21ly: Beta-N-acetylhexosaminidase A, lysosomal | Keratan sulfate II (core 2-linked), degradation product 6 + 2 H2O => Keratan sulfate II (core 2-linked), degradation product 8 + Sulfate + H+ + N-Acetyl-D-glucosamine | lysosome | - | Hexa or (Hexa and Hexb) | -
GALASE18ly: Beta-galactosidase, lysosomal | Keratan sulfate II (core 2-linked), degradation product 8 + H2O => Keratan sulfate II (core 2-linked), degradation product 9 + D-Galactose | lysosome | - | (Ctsa and Glb1 and Galns and Neu1) or (Ctsa and Glb1) | -
NACHEX25ly: Beta-N-acetylhexosaminidase, lysosomal | Keratan sulfate II (core 2-linked), degradation product 9 + H2O => N-Acetyl-D-glucosamine + F1alpha | lysosome | - | (Hexa and Hexb) or Hexa or Hexb | -
GALASE19ly: Beta-galactosidase, lysosomal | F1alpha + H2O => Core6 g + D-Galactose | lysosome | - | (Ctsa and Glb1 and Galns and Neu1) or (Ctsa and Glb1) | -
NAGLCAly: N-acetylglucosaminidase, lysosomal | Core6 g + H2O => N-Acetyl-D-glucosamine + Tn antigen g | lysosome | - | - | -
NAGA2ly: N-acetylgalactosaminidase, alpha- | H+ + Tn antigen g + UDP C9H11N2O12P2 => Ser/Thr + UDP-N-acetyl-D-galactosamine | lysosome | - | Naga | -
S6TASE23ly: N-acetylglucosamine-6-sulfatase, lysosomal | Keratan sulfate II (core 2-linked), degradation product 3 + H2O <=> Sulfate + H+ + Keratan sulfate II (core 2-linked), degradation product 4 | lysosome | - | Gns | -
NACHEX23ly: Beta-N-acetylhexosaminidase, lysosomal | Keratan sulfate II (core 2-linked), degradation product 4 + H2O => N-Acetyl-D-glucosamine + Keratan sulfate II (core 2-linked), degradation product 5 | lysosome | - | (Hexa and Hexb) or Hexa or Hexb | -
S6TASE24ly: N-acetylglucosamine-6-sulfatase, lysosomal | Keratan sulfate II (core 2-linked), degradation product 6 + H2O <=> Sulfate + Keratan sulfate II (core 2-linked), degradation product 7 + H+ | lysosome | - | Gns | -
NACHEX24ly: Beta-N-acetylhexosaminidase, lysosomal | Keratan sulfate II (core 2-linked), degradation product 7 + H2O => N-Acetyl-D-glucosamine + Keratan sulfate II (core 2-linked), degradation product 8 | lysosome | - | Hexb or Hexa or (Hexa and Hexb) | -
S6TASE25ly: Galactose-6-sulfate sulfatase, lysosomal | Keratan sulfate II (core 4-linked), degradation product 1 + H2O <=> Sulfate + H+ + Keratan sulfate II (core 4-linked), degradation product 2 | lysosome | - | Ctsa and Glb1 and Galns and Neu1 | -
GALASE20ly: Beta-galactosidase, lysosomal | Keratan sulfate II (core 4-linked), degradation product 2 + 2 H2O => Keratan sulfate II (core 4-linked), degradation product 3 + 2 D-Galactose | lysosome | - | (Ctsa and Glb1 and Galns and Neu1) or (Ctsa and Glb1) | -
NACHEXA22ly: Beta-N-acetylhexosaminidase A, lysosomal | Keratan sulfate II (core 4-linked), degradation product 3 + 3 H2O => Keratan sulfate II (core 2-linked), degradation product 5 + Sulfate + H+ + 2 N-Acetyl-D-glucosamine | lysosome | - | Hexa or (Hexa and Hexb) | -
S6TASE26ly: N-acetylglucosamine-6-sulfatase, lysosomal | Keratan sulfate II (core 4-linked), degradation product 3 + H2O <=> Sulfate + H+ + Keratan sulfate II (core 4-linked), degradation product 4 | lysosome | - | Gns | -
NACHEX26ly: Beta-N-acetylhexosaminidase, lysosomal | 2 H2O + Keratan sulfate II (core 4-linked), degradation product 4 => 2 N-Acetyl-D-glucosamine + Keratan sulfate II (core 2-linked), degradation product 5 | lysosome | - | (Hexa and Hexb) or Hexa or Hexb | -
SIAASE3ly: Sialidase, lysosomal | H2O + Keratan sulfate II (core 2-linked) => Keratan sulfate II (core 2-linked), degradation product 1 + N-Acetylneuraminate | lysosome | - | Ctsa and Glb1 and Galns and Neu1 | -
SIAASE4ly: Sialidase, lysosomal | Keratan sulfate II (core 4-linked) + H2O => Keratan sulfate II (core 4-linked), degradation product 1 + N-Acetylneuraminate | lysosome | - | Ctsa and Glb1 and Galns and Neu1 | -

Genes: Fuca2, Fuca1, Ctsa, Glb1, Galns, Neu1, Aga, Hexb, Hexa, Naga, Gns